faecalibacterium_taiwanense (brovolia/bacmodel): Fatty Acid Degradation
Organism: Faecalibacterium taiwanense
5 reactions and 3 genes.
The model file names no subsystems; reactions are grouped by the subsystem or pathway that their identifiers have in BiGG, VMH, KEGG or MetaCyc, so a group may be only a fragment of its pathway.

1. Acyl-CoA dehydrogenase (butanoyl-CoA) (ACOAD1), EC 1.3.1.44, 1.3.1.9, 1.3.99.2
   Crotonoyl-CoA + H+ + Nicotinamide adenine dinucleotide - reduced => Butanoyl-CoA + Nicotinamide adenine dinucleotide  (cytosol)
   Genes: DHCEFBOC_01930

2. Acyl-CoA dehydrogenase (hexanoyl-CoA) (ACOAD2), EC 1.3.1.44
   H+ + Trans-Hex-2-enoyl-CoA + Nicotinamide adenine dinucleotide - reduced <=> Hexanoyl-CoA (n-C6:0CoA) + Nicotinamide adenine dinucleotide  (cytosol)
   Genes: DHCEFBOC_01930

3. Acyl-CoA dehydrogenase (octanoyl-CoA) (ACOAD3), EC 1.3.99.3
   Nicotinamide adenine dinucleotide + Octanoyl-CoA (n-C8:0CoA) <=> H+ + Nicotinamide adenine dinucleotide - reduced + Trans-Oct-2-enoyl-CoA  (cytosol)
   Genes: DHCEFBOC_01930

4. Fatty acid  CoA ligase  tetradecanoate (FACOAL140)
   ATP + Coenzyme A + Tetradecanoate (n-C14:0) => AMP + Diphosphate + Tetradecanoyl-CoA (n-C14:0CoA)  (cytosol)
   Genes: DHCEFBOC_00123 or DHCEFBOC_02262

5. Acyl-CoA dehydrogenase (tetradecanoyl-CoA) (ACOAD6), EC 1.3.99.3
   Nicotinamide adenine dinucleotide + Tetradecanoyl-CoA (n-C14:0CoA) <=> H+ + Nicotinamide adenine dinucleotide - reduced + Trans-Tetradec-2-enoyl-CoA  (cytosol)
   Genes: DHCEFBOC_01930

Genes: DHCEFBOC_01930, DHCEFBOC_00123, DHCEFBOC_02262